One subsystem of Model Exported from COBRA Toolbox (hongzhonglu/yeast_GEM_multi_omics_analysis), a genome-scale metabolic model of Saccharomyces cerevisiae S288C: 13 reactions and 22 genes.

- H+ + L-glycine + succinyl-CoA → 5-aminolevulinate + carbon dioxide + coenzyme A in the cytoplasm. 5-aminolevulinate synthase, encoded by HEM1.
- 2 5-aminolevulinate → H+ + 2 H2O + porphobilinogen in the cytoplasm. porphobilinogen synthase, encoded by HEM2.
- H2O + 4 porphobilinogen → 4 ammonium + preuroporphyrinogen in the cytoplasm. hydroxymethylbilane synthase, encoded by HEM3.
- preuroporphyrinogen → H2O + uroporphyrinogen III in the cytoplasm. uroporphyrinogen-III synthase, encoded by HEM4.
- 4 H+ + uroporphyrinogen III → 4 carbon dioxide + coproporphyrinogen III in the cytoplasm. uroporphyrinogen decarboxylase (uroporphyrinogen III), encoded by HEM12.
- coproporphyrinogen III + 2 H+ + oxygen → 2 carbon dioxide + 2 H2O + protoporphyrinogen in the cytoplasm. coproporphyrinogen oxidase (O2 required), encoded by HEM13.
- 3 oxygen + 2 protoporphyrinogen → 6 H2O + 2 protoporphyrin in the cytoplasm. protoporphyrinogen oxidase, encoded by HEM14.
- iron(2+) + protoporphyrin → ferroheme b + 2 H+ in the cytoplasm. ferrochelatase, encoded by HEM15.
- farnesyl diphosphate + ferroheme b + H2O → diphosphate + heme o in the cytoplasm. Heme O synthase, encoded by COX10.
- heme o + NADH + oxygen → H2O + heme a + NAD in the cytoplasm. heme O monooxygenase, encoded by COX15 or (ARH1 and YAH1).
- Cytochrome c ⇌ ferroheme b + Apocytochrome c in the cytoplasm. Cytochrome c apocytochrome-c-lyase, encoded by CYC3 or CYT2. added after new annotation (PR #142) | MetaNetX ID curated (PR #220)
- 4 H+ + 4 iron(2+) + oxygen ⇌ 2 H2O + 4 iron(3+) in the cytoplasm. Fe(II):oxygen oxidoreductase; Fe2+:oxygen oxidoreductase, encoded by YFH1. added after new annotation (PR #142)
- NADPH + 2 iron(3+) ⇌ H+ + 2 iron(2+) + NADP(+) in the cytoplasm. Fe(II):NADP+ oxidoreductase, encoded by FRE8 or FRE2 or FRE1 or FRE4 or FRE7 or FRE3 or FRE5. added after new annotation (PR #142)

Genes: HEM1, HEM13, HEM15, COX15, ARH1, YAH1, COX10, HEM3, HEM2, HEM14, HEM12, HEM4, CYC3, CYT2, YFH1, FRE8, FRE2, FRE1, FRE4, FRE7, FRE3, FRE5

Subsystem: Porphyrin and chlorophyll metabolism